One subsystem of Bacillus_subtilis_subsp._subtilis_str._168_SEED_model (yw595/SEED), a genome-scale metabolic model of Bacillus subtilis subsp. subtilis str. 168: 3 reactions and 4 genes.

- H2O + NAD + D-Erythrose4-phosphate ⇌ NADH + 2 H+ + 4-Phosphoerythronate in the cytosol. D-erythrose 4-phosphate:NAD+ oxidoreductase (EC 1.2.1.72), encoded by peg.3400.
- 2-Oxoglutarate + 4-(Phosphonooxy)-threonine ⇌ L-Glutamate + 2-Oxo-3-hydroxy-4-phosphobutanoate in the cytosol. O-Phospho-4-hydroxy-L-threonine:2-oxoglutarate aminotransferase (EC 2.6.1.52), encoded by peg.1002.
- L-Glutamine + Glyceraldehyde3-phosphate + D-Ribulose5-phosphate → 3 H2O + Phosphate + Pyridoxal phosphate + L-Glutamate + 2 H+ in the cytosol. rxn05144, encoded by peg.11 and peg.12.

Genes: peg.3400, peg.1002, peg.11, peg.12

Subsystem: Pyridoxin (Vitamin B6) Biosynthesis